# Biosynthesis of secondary metabolites - Agromyces badenianii (part 2 of 2)
KEGG pathway agm01110
Organism: Agromyces badenianii (Prokaryotes > Bacteria > Actinomycetota > Agromyces)
Projected from a reference pathway through KEGG orthologs, so not all of it need apply to this organism.
Only part of this genome's gene assignments is listed here.

[Further reactions]
  L-Aspartate <=> Oxaloacetate. L-Aspartate + 2-Oxoglutarate <=> Oxaloacetate + L-Glutamate (R00355, EC 2.6.1.1). Catalysed by aspartate aminotransferase: DCE93_01985; aspartate aminotransferase: DCE93_02095.
  Phosphoenolpyruvate + Glycerone <=> Pyruvate + Glycerone phosphate (R01012, EC 2.7.1.121). Catalysed by phosphoenolpyruvate---glycerone phosphotransferase subunit DhaK: DCE93_07320.
  Pyruvate <=> Phosphoenolpyruvate. ATP + Pyruvate <=> ADP + Phosphoenolpyruvate (R00200, EC 2.7.1.40). Catalysed by pyruvate kinase: pyk (DCE93_08000).
  Pyruvate <=> Acetyl-CoA. Pyruvate + CoA + NAD+ <=> Acetyl-CoA + CO2 + NADH + H+ (R00209, EC 1.2.1.104). Catalysed by pyruvate dehydrogenase E1 component: aceE (DCE93_07080); dihydrolipoyl dehydrogenase: lpdA; pyruvate dehydrogenase E2 component (dihydrolipoyllysine-residue acetyltransferase): sucB (DCE93_07190).
  Oxaloacetate <=> Phosphoenolpyruvate. GTP + Oxaloacetate <=> GDP + Phosphoenolpyruvate + CO2 (R00431, EC 4.1.1.32). Catalysed by phosphoenolpyruvate carboxykinase (GTP): DCE93_10155.
  Oxaloacetate <=> Phosphoenolpyruvate. ITP + Oxaloacetate <=> IDP + Phosphoenolpyruvate + CO2 (R00726, EC 4.1.1.32). Catalysed by phosphoenolpyruvate carboxykinase (GTP): DCE93_10155.
  L-Tyrosine <=> 3-(4-Hydroxyphenyl)pyruvate. L-Tyrosine + 2-Oxoglutarate <=> 3-(4-Hydroxyphenyl)pyruvate + L-Glutamate (R00734, EC 2.6.1.1, 2.6.1.9). Catalysed by aspartate aminotransferase: DCE93_01985; histidinol-phosphate aminotransferase: DCE93_05755, DCE93_14165; aspartate aminotransferase: DCE93_02095.
  Isopentenyl diphosphate + Geranyl diphosphate <=> 2-cis,6-trans-Farnesyl diphosphate. Geranyl diphosphate + Isopentenyl diphosphate <=> 2-cis,6-trans-Farnesyl diphosphate + Diphosphate (R08528, EC 2.5.1.68). Catalysed by short-chain Z-isoprenyl diphosphate synthase: DCE93_03845.
  Dimethylallyl diphosphate <=> tRNA containing 6-isopentenyladenosine. Dimethylallyl diphosphate + tRNA adenine <=> Diphosphate + tRNA containing 6-isopentenyladenosine (R01122, EC 2.5.1.75). Catalysed by tRNA dimethylallyltransferase: DCE93_05710.
  Dimethylallyl diphosphate <=> 1-Hydroxy-2-methyl-2-butenyl 4-diphosphate. Dimethylallyl diphosphate + 2 Oxidized ferredoxin + H2O <=> 1-Hydroxy-2-methyl-2-butenyl 4-diphosphate + 2 Reduced ferredoxin + 2 H+ (R08210, EC 1.17.7.4). Catalysed by 4-hydroxy-3-methylbut-2-en-1-yl diphosphate reductase: DCE93_03885.
  L-Valine <=> 3-Methyl-2-oxobutanoic acid. L-Valine + H2O + NAD+ <=> 3-Methyl-2-oxobutanoic acid + Ammonia + NADH + H+ (R01434, EC 1.4.1.9). Catalysed by leucine dehydrogenase: DCE93_11120.
  L-Isoleucine <=> (S)-3-Methyl-2-oxopentanoic acid. L-Isoleucine + NAD+ + H2O <=> (S)-3-Methyl-2-oxopentanoic acid + Ammonia + NADH + H+ (R02196, EC 1.4.1.9). Catalysed by leucine dehydrogenase: DCE93_11120.
  2-Oxoglutarate <=> Succinyl-CoA. 2-Oxoglutarate + CoA + NAD+ <=> Succinyl-CoA + CO2 + NADH + H+ (R08549, EC 1.2.1.105). Catalysed by dihydrolipoyl dehydrogenase: lpdA; multifunctional 2-oxoglutarate metabolism enzyme: kgd (DCE93_04535).
  L-Glutamate <=> 2-Oxoglutarate. 2 L-Glutamate + NADP+ <=> L-Glutamine + 2-Oxoglutarate + NADPH + H+ (R00114, EC 1.4.1.13). Catalysed by glutamate synthase (NADPH) large chain: DCE93_08010; glutamate synthase (NADPH) small chain: gltD (DCE93_08005).
  L-Glutamate <=> L-Glutamyl 5-phosphate. ATP + L-Glutamate <=> ADP + L-Glutamyl 5-phosphate (R00239, EC 2.7.2.11). Catalysed by glutamate 5-kinase: proB (DCE93_07755).
  L-Glutamate <=> N-Acetyl-L-glutamate. Acetyl-CoA + L-Glutamate <=> CoA + N-Acetyl-L-glutamate (R00259, EC 2.3.1.1). Catalysed by amino-acid N-acetyltransferase: DCE93_11775; glutamate N-acetyltransferase / amino-acid N-acetyltransferase: DCE93_05885.
  N-Acetyl-L-glutamate <=> N-Acetyl-L-glutamate 5-phosphate. ATP + N-Acetyl-L-glutamate <=> ADP + N-Acetyl-L-glutamate 5-phosphate (R02649, EC 2.7.2.8). Catalysed by acetylglutamate kinase: argB (DCE93_05890).
  L-Glutamate + L-Aspartate 4-semialdehyde <=> 2-Oxoglutarate + L-2,4-Diaminobutanoate (R06977, EC 2.6.1.76). Catalysed by diaminobutyrate-2-oxoglutarate transaminase: ectB (DCE93_02660).
  Uroporphyrinogen I <=> Coproporphyrinogen I. Uroporphyrinogen I <=> Coproporphyrinogen I + 4 CO2 (R04972, EC 4.1.1.37). Catalysed by uroporphyrinogen decarboxylase: DCE93_00630.
  Coproporphyrinogen III <=> Coproporphyrin III. Coproporphyrinogen III + 3 Oxygen <=> Coproporphyrin III + 3 Hydrogen peroxide (R04178, EC 1.3.3.15). Catalysed by protoporphyrinogen/coproporphyrinogen III oxidase: hemG.
  Heme <=> Heme O. Heme + H2O + trans,trans-Farnesyl diphosphate <=> Heme O + Diphosphate (R07411, EC 2.5.1.141). Catalysed by heme o synthase: DCE93_07875.
  Heme O <=> Heme A. Heme O + H2O + 2 Acceptor <=> Heme A + 2 Reduced acceptor (R07412, EC 1.17.99.9). Catalysed by heme a synthase: DCE93_07870.
  Heme <=> Biliverdin. Heme + 6 Reduced ferredoxin + 3 Oxygen + 6 H+ <=> Biliverdin + Fe2+ + CO + 6 Oxidized ferredoxin + 3 H2O (R11579, EC 1.14.15.20). Catalysed by heme oxygenase (biliverdin-producing, ferredoxin): DCE93_09470.
  3-Phospho-D-glycerate <=> 3-Phospho-D-glyceroyl phosphate. ATP + 3-Phospho-D-glycerate <=> ADP + 3-Phospho-D-glyceroyl phosphate (R01512, EC 2.7.2.3). Catalysed by phosphoglycerate kinase: pgk (DCE93_07925).
  3-Phospho-D-glycerate <=> 3-Phosphonooxypyruvate. 3-Phospho-D-glycerate + NAD+ <=> 3-Phosphonooxypyruvate + NADH + H+ (R01513, EC 1.1.1.95). Catalysed by D-3-phosphoglycerate dehydrogenase / 2-oxoglutarate reductase: DCE93_09240.
  L-Serine <=> Pyruvate. L-Serine <=> Pyruvate + Ammonia (R00220, EC 4.3.1.17, 4.3.1.19). Catalysed by L-serine dehydratase: DCE93_03505; threonine dehydratase: DCE93_03820.
  L-Serine <=> O-Phospho-L-serine. O-Phospho-L-serine + H2O <=> L-Serine + Orthophosphate (R00582, EC 3.1.3.3). Catalysed by phosphoserine phosphatase: serB (DCE93_07600).
  O-Phospho-L-serine <=> 3-Phosphonooxypyruvate. O-Phospho-L-serine + 2-Oxoglutarate <=> 3-Phosphonooxypyruvate + L-Glutamate (R04173, EC 2.6.1.52). Catalysed by phosphoserine aminotransferase: DCE93_03185.
  L-Serine <=> L-Cysteine. L-Serine + Hydrogen sulfide <=> L-Cysteine + H2O (R00891, EC 4.2.1.22). Catalysed by cystathionine beta-synthase: DCE93_02340.
  L-Serine <=> L-Cystathionine. L-Serine + L-Homocysteine <=> L-Cystathionine + H2O (R01290, EC 4.2.1.22). Catalysed by cystathionine beta-synthase: DCE93_02340.
  L-Cystathionine <=> L-Homocysteine. L-Cystathionine + H2O <=> L-Homocysteine + Ammonia + Pyruvate (R01286, EC 4.4.1.13). Catalysed by cysteine-S-conjugate beta-lyase: DCE93_11285.
  2-(2'-Methylthio)ethylmalic acid <=> 3-(2'-Methylthio)ethylmalic acid (R08620, EC 4.2.1.170). Catalysed by 3-isopropylmalate/(R)-2-methylmalate dehydratase large subunit: leuC.
  2-Oxo-5-methylthiopentanoic acid <=> Homomethionine. 2-Oxo-5-methylthiopentanoic acid + L-Amino acid <=> Homomethionine + 2-Oxo acid (R08622, EC 2.6.1.-). Catalysed by branched-chain amino acid aminotransferase: DCE93_09220.
  L-Homocysteine <=> L-Methionine. 5-Methyltetrahydropteroyltri-L-glutamate + L-Homocysteine <=> Tetrahydropteroyltri-L-glutamate + L-Methionine (R04405, EC 2.1.1.14). Catalysed by 5-methyltetrahydropteroyltriglutamate--homocysteine methyltransferase: DCE93_05735.
  D-Glycerate <=> 2-Phospho-D-glycerate. D-Glycerate + ATP <=> 2-Phospho-D-glycerate + ADP (R08572, EC 2.7.1.165). Catalysed by glycerate 2-kinase: DCE93_03120.
  2-Phospho-D-glycerate <=> Phosphoenolpyruvate. 2-Phospho-D-glycerate <=> Phosphoenolpyruvate + H2O (R00658, EC 4.2.1.11). Catalysed by enolase 1/2/3: DCE93_03725.
  2-Phospho-D-glycerate <=> 3-Phospho-D-glycerate (R01518, EC 5.4.2.11). Catalysed by 2,3-bisphosphoglycerate-dependent phosphoglycerate mutase: DCE93_10830.
  Ammonia <=> L-Glutamine. L-Glutamine + H2O <=> L-Glutamate + Ammonia (R00256, EC 3.5.1.2, 6.3.5.5). Catalysed by glutaminase: glsA (DCE93_12450); carbamoyl-phosphate synthase large subunit: carB; carbamoyl-phosphate synthase small subunit: DCE93_08120; phosphoribosylformylglycinamidine synthase subunit PurQ / glutaminase: DCE93_13300.
  Acarbose <=> Acarbose 7IV-phosphate. ATP + Acarbose <=> ADP + Acarbose 7IV-phosphate (R11184, EC 2.7.1.187). Catalysed by acarbose 7IV-phosphotransferase: DCE93_00270.
  L-Proline <=> (S)-1-Pyrroline-5-carboxylate. L-Proline + NAD+ <=> (S)-1-Pyrroline-5-carboxylate + NADH + H+ (R01248, EC 1.5.1.2). Catalysed by pyrroline-5-carboxylate reductase: DCE93_01405.
  L-Proline <=> (S)-1-Pyrroline-5-carboxylate. L-Proline + NADP+ <=> (S)-1-Pyrroline-5-carboxylate + NADPH + H+ (R01251, EC 1.5.1.2). Catalysed by pyrroline-5-carboxylate reductase: DCE93_01405.
  L-Proline <=> (S)-1-Pyrroline-5-carboxylate. L-Proline + Quinone <=> (S)-1-Pyrroline-5-carboxylate + Hydroquinone (R01253, EC 1.5.5.2). Catalysed by RHH-type transcriptional regulator, proline utilization regulon repressor / proline dehydrogenase / delta 1-pyrroline-5-carboxylate dehydrogenase: DCE93_00880.
  ATP + Glycerol <=> ADP + sn-Glycerol 3-phosphate (R00847, EC 2.7.1.30). Catalysed by glycerol kinase: glpK (DCE93_07310), glpK (DCE93_10025).
  Links sn-Glycerol 3-phosphate and Glycerol. sn-Glycerol 3-phosphate + H2O <=> Glycerol + Orthophosphate (R00841, EC 3.1.3.21). Catalysed by glycerol-1-phosphatase: DCE93_05955.
  Links D-Glyceraldehyde and D-Glycerate. D-Glyceraldehyde + NAD+ + H2O <=> D-Glycerate + NADH + H+ (R01752, EC 1.2.1.3). Catalysed by aldehyde dehydrogenase (NAD+): DCE93_05205.
  Phosphatidate <=> CDP-diacylglycerol. CTP + Phosphatidate <=> Diphosphate + CDP-diacylglycerol (R01799, EC 2.7.7.41). Catalysed by phosphatidate cytidylyltransferase: DCE93_08820.
  Phosphatidate <=> 1-Acyl-sn-glycerol 3-phosphate. Phosphatidate + CoA <=> 1-Acyl-sn-glycerol 3-phosphate + Acyl-CoA (R02241, EC 2.3.1.51). Catalysed by 1-acyl-sn-glycerol-3-phosphate acyltransferase: DCE93_04985, DCE93_06305.
  1,2-Diacyl-sn-glycerol <=> Phosphatidate. ATP + 1,2-Diacyl-sn-glycerol <=> ADP + Phosphatidate (R02240, EC 2.7.1.107). Catalysed by diacylglycerol kinase (ATP): DCE93_01180, DCE93_09145.
  ADP <=> ATP. ATP + NDP <=> ADP + Nucleoside triphosphate (R00331, EC 2.7.4.6). Catalysed by nucleoside-diphosphate kinase: DCE93_07790.
  L-Ornithine <=> L-Glutamate 5-semialdehyde. L-Ornithine + 2-Oxoglutarate <=> L-Glutamate 5-semialdehyde + L-Glutamate (R00667, EC 2.6.1.13). Catalysed by ornithine--oxo-acid transaminase: rocD (DCE93_00910).
  L-Glutamate 5-semialdehyde <=> L-Glutamyl 5-phosphate. L-Glutamate 5-semialdehyde + Orthophosphate + NADP+ <=> L-Glutamyl 5-phosphate + NADPH + H+ (R03313, EC 1.2.1.41). Catalysed by glutamate-5-semialdehyde dehydrogenase: DCE93_07750.
  N-Acetyl-L-glutamate 5-semialdehyde <=> N-Acetyl-L-glutamate 5-phosphate. N-Acetyl-L-glutamate 5-semialdehyde + Orthophosphate + NADP+ <=> N-Acetyl-L-glutamate 5-phosphate + NADPH + H+ (R03443, EC 1.2.1.38). Catalysed by N-acetyl-gamma-glutamyl-phosphate reductase: DCE93_05880.
  sn-Glycerol 3-phosphate <=> Glycerone phosphate. sn-Glycerol 3-phosphate + NAD+ <=> Glycerone phosphate + NADH + H+ (R00842, EC 1.1.1.94). Catalysed by glycerol-3-phosphate dehydrogenase (NAD(P)+): DCE93_09100.
  sn-Glycerol 3-phosphate <=> Glycerone phosphate. sn-Glycerol 3-phosphate + NADP+ <=> Glycerone phosphate + NADPH + H+ (R00844, EC 1.1.1.94). Catalysed by glycerol-3-phosphate dehydrogenase (NAD(P)+): DCE93_09100.
  sn-Glycerol 3-phosphate <=> Glycerone phosphate. sn-Glycerol 3-phosphate + FAD <=> Glycerone phosphate + FADH2 (R00848, EC 1.1.5.3). Catalysed by glycerol-3-phosphate dehydrogenase: DCE93_10035, DCE93_11270.
  D-Ribulose 5-phosphate <=> D-Xylulose 5-phosphate (R01529, EC 5.1.3.1). Catalysed by ribulose-phosphate 3-epimerase: rpe (DCE93_08070).
  2-Polyprenyl-6-methoxy-1,4-benzoquinone <=> 2-Polyprenyl-3-methyl-6-methoxy-1,4-benzoquinone. 2-Polyprenyl-6-methoxy-1,4-benzoquinone + S-Adenosyl-L-methionine <=> 2-Polyprenyl-3-methyl-6-methoxy-1,4-benzoquinone + S-Adenosyl-L-homocysteine (R08774). Catalysed by demethylmenaquinone methyltransferase / 2-methoxy-6-polyprenyl-1,4-benzoquinol methylase: DCE93_01600.
  D-Fructose 6-phosphate <=> D-Fructose 1,6-bisphosphate. ATP + D-Fructose 6-phosphate <=> ADP + D-Fructose 1,6-bisphosphate (R00756, EC 2.7.1.11). Catalysed by ATP-dependent phosphofructokinase / diphosphate-dependent phosphofructokinase: DCE93_05255.
  D-Fructose 1,6-bisphosphate <=> Glycerone phosphate + D-Glyceraldehyde 3-phosphate (R01068, EC 4.1.2.13). Catalysed by fructose-bisphosphate aldolase, class II: DCE93_03895.
  D-Glyceraldehyde 3-phosphate <=> Glycerone phosphate (R01015, EC 5.3.1.1). Catalysed by triosephosphate isomerase (TIM): DCE93_07920.
  D-Glyceraldehyde 3-phosphate <=> 3-Phospho-D-glyceroyl phosphate. D-Glyceraldehyde 3-phosphate + Orthophosphate + NAD+ <=> 3-Phospho-D-glyceroyl phosphate + NADH + H+ (R01061, EC 1.2.1.12). Catalysed by glyceraldehyde 3-phosphate dehydrogenase (phosphorylating): gap (DCE93_07930), DCE93_10185, gap (DCE93_12615).
  D-Glyceraldehyde 3-phosphate + D-Fructose 6-phosphate <=> D-Erythrose 4-phosphate + D-Xylulose 5-phosphate. D-Fructose 6-phosphate + D-Glyceraldehyde 3-phosphate <=> D-Erythrose 4-phosphate + D-Xylulose 5-phosphate (R01067, EC 2.2.1.1). Catalysed by transketolase: DCE93_07880.
  D-Glyceraldehyde 3-phosphate + Sedoheptulose 7-phosphate <=> D-Xylulose 5-phosphate + D-Ribose 5-phosphate. Sedoheptulose 7-phosphate + D-Glyceraldehyde 3-phosphate <=> D-Ribose 5-phosphate + D-Xylulose 5-phosphate (R01641, EC 2.2.1.1). Catalysed by transketolase: DCE93_07880.
  D-Ribose 5-phosphate <=> 5-Phospho-alpha-D-ribose 1-diphosphate. ATP + D-Ribose 5-phosphate <=> AMP + 5-Phospho-alpha-D-ribose 1-diphosphate (R01049, EC 2.7.6.1). Catalysed by ribose-phosphate pyrophosphokinase: DCE93_03645.
  D-Ribose 5-phosphate <=> D-Ribulose 5-phosphate (R01056, EC 5.3.1.6). Catalysed by ribose 5-phosphate isomerase B: DCE93_08540.
  D-Glyceraldehyde 3-phosphate + Sedoheptulose 7-phosphate <=> D-Erythrose 4-phosphate + D-Fructose 6-phosphate. Sedoheptulose 7-phosphate + D-Glyceraldehyde 3-phosphate <=> D-Erythrose 4-phosphate + D-Fructose 6-phosphate (R08575, EC 2.2.1.2). Catalysed by transaldolase: tal (DCE93_07885).
  D-Fructose 6-phosphate <=> D-Fructose 1,6-bisphosphate. D-Fructose 1,6-bisphosphate + H2O <=> D-Fructose 6-phosphate + Orthophosphate (R00762, EC 3.1.3.11). Catalysed by fructose-1,6-bisphosphatase II: glpX (DCE93_03900), glpX (DCE93_03905).
  D-Fructose 6-phosphate <=> D-Fructose 1,6-bisphosphate. Diphosphate + D-Fructose 6-phosphate <=> Orthophosphate + D-Fructose 1,6-bisphosphate (R00764, EC 2.7.1.90). Catalysed by ATP-dependent phosphofructokinase / diphosphate-dependent phosphofructokinase: DCE93_05255.
  L-2-Aminoadipate <=> 2-Oxoadipate. L-2-Aminoadipate + 2-Oxoglutarate <=> 2-Oxoadipate + L-Glutamate (R01939, EC 2.6.1.39). Catalysed by 2-aminoadipate transaminase: DCE93_14315.
  2-Oxoadipate <=> Glutaryl-CoA. 2-Oxoadipate + CoA + NAD+ <=> Glutaryl-CoA + CO2 + NADH + H+ (R01933, EC 1.2.1.-). Catalysed by dihydrolipoyl dehydrogenase: lpdA.
  Glutaryl-CoA <=> Crotonoyl-CoA. Glutaryl-CoA + Electron-transferring flavoprotein <=> Crotonoyl-CoA + Reduced electron-transferring flavoprotein + CO2 (R02488, EC 1.3.8.6). Catalysed by glutaryl-CoA dehydrogenase: DCE93_02055, DCE93_09645.
  Indole <=> L-Tryptophan. L-Serine + Indole <=> L-Tryptophan + H2O (R00674, EC 4.2.1.20). Catalysed by tryptophan synthase alpha chain: DCE93_08020; tryptophan synthase beta chain: trpB.
  L-Arginine <=> Urea + L-Ornithine. L-Arginine + H2O <=> L-Ornithine + Urea (R00551, EC 3.5.3.1). Catalysed by arginase: DCE93_04685.
  Urea <=> Urea-1-carboxylate. ATP + Urea + HCO3- <=> ADP + Orthophosphate + Urea-1-carboxylate (R00774, EC 6.3.4.6). Catalysed by urea/guanidine carboxylase: uca (DCE93_06100).
  Urea-1-carboxylate <=> CO2. Urea-1-carboxylate + H2O <=> 2 CO2 + 2 Ammonia (R00005, EC 3.5.1.54). Catalysed by allophanate hydrolase: DCE93_06105.
  Agmatine <=> N-Carbamoylputrescine. Agmatine + H2O <=> N-Carbamoylputrescine + Ammonia (R01416, EC 3.5.3.12). Catalysed by agmatine deiminase: DCE93_12690.
  Propanoyl-CoA <=> (S)-Methylmalonyl-CoA. ATP + Propanoyl-CoA + HCO3- <=> ADP + Orthophosphate + (S)-Methylmalonyl-CoA (R01859, EC 6.4.1.3). Catalysed by acetyl-CoA/propionyl-CoA/long-chain acyl-CoA carboxylase, biotin carboxylase, biotin carboxyl carrier protein: DCE93_09895; propionyl-CoA/long-chain acyl-CoA carboxylase carboxyl transferase subunit: DCE93_09860.
  Prephenate <=> 3-(4-Hydroxyphenyl)pyruvate. Prephenate + NAD+ <=> 3-(4-Hydroxyphenyl)pyruvate + CO2 + NADH + H+ (R01728, EC 1.3.1.12). Catalysed by prephenate dehydrogenase: DCE93_06015.
  Isocitrate <=> Oxalosuccinate. Isocitrate + NADP+ <=> Oxalosuccinate + NADPH + H+ (R01899, EC 1.1.1.42). Catalysed by isocitrate dehydrogenase: DCE93_11080.
  Oxalosuccinate <=> 2-Oxoglutarate. Oxalosuccinate <=> 2-Oxoglutarate + CO2 (R00268, EC 1.1.1.42). Catalysed by isocitrate dehydrogenase: DCE93_11080.
  (S)-Malate <=> Oxaloacetate. (S)-Malate + Quinone <=> Oxaloacetate + Hydroquinone (R00361, EC 1.1.5.4). Catalysed by malate dehydrogenase (quinone): DCE93_10405.
  (S)-Malate <=> Fumarate. (S)-Malate <=> Fumarate + H2O (R01082, EC 4.2.1.2). Catalysed by fumarate hydratase, class II: aspA (DCE93_03860).
  D-Glucose 1-phosphate <=> alpha-D-Glucose 6-phosphate (R00959, EC 5.4.2.2). Catalysed by phosphoglucomutase: DCE93_01160.
  alpha-D-Glucose 6-phosphate <=> beta-D-Glucose 6-phosphate (R02739, EC 5.3.1.9). Catalysed by glucose-6-phosphate isomerase: DCE93_07890.
  beta-D-Glucose 6-phosphate <=> D-Glucono-1,5-lactone 6-phosphate. beta-D-Glucose 6-phosphate + NADP+ <=> D-Glucono-1,5-lactone 6-phosphate + NADPH + H+ (R02736, EC 1.1.1.363, 1.1.1.49). Catalysed by glucose-6-phosphate 1-dehydrogenase: DCE93_07895.
  D-Glucono-1,5-lactone 6-phosphate <=> 6-Phospho-D-gluconate. D-Glucono-1,5-lactone 6-phosphate + H2O <=> 6-Phospho-D-gluconate (R02035, EC 3.1.1.31). Catalysed by 6-phosphogluconolactonase: pgl (DCE93_07905); 6-phosphogluconolactonase: DCE93_03210.
  6-Phospho-D-gluconate <=> D-Ribulose 5-phosphate. 6-Phospho-D-gluconate + NADP+ <=> D-Ribulose 5-phosphate + CO2 + NADPH + H+ (R01528, EC 1.1.1.44). Catalysed by 6-phosphogluconate dehydrogenase: DCE93_03675.
  6-Phospho-D-gluconate <=> D-Ribulose 5-phosphate. 6-Phospho-D-gluconate + NAD+ <=> D-Ribulose 5-phosphate + CO2 + NADH + H+ (R10221, EC 1.1.1.343). Catalysed by 6-phosphogluconate dehydrogenase: DCE93_03675.
  beta-D-Glucose 6-phosphate <=> D-Glucono-1,5-lactone 6-phosphate. beta-D-Glucose 6-phosphate + NAD+ <=> D-Glucono-1,5-lactone 6-phosphate + NADH + H+ (R10907, EC 1.1.1.363). Catalysed by glucose-6-phosphate 1-dehydrogenase: DCE93_07895.
  alpha-D-Glucose 6-phosphate <=> beta-D-Fructose 6-phosphate (R02740, EC 5.3.1.9). Catalysed by glucose-6-phosphate isomerase: DCE93_07890.
  alpha-D-Glucose 6-phosphate <=> D-Fructose 6-phosphate (R13199, EC 5.3.1.9). Catalysed by glucose-6-phosphate isomerase: DCE93_07890.
  D-Glucose 1-phosphate <=> D-Glucose 6-phosphate (R08639, EC 5.4.2.2). Catalysed by phosphoglucomutase: DCE93_01160.
  D-Glucose 6-phosphate <=> D-Glucose. ATP + D-Glucose <=> ADP + D-Glucose 6-phosphate (R00299, EC 2.7.1.2). Catalysed by glucokinase: DCE93_06300, DCE93_11010, DCE93_11045.
  D-Gluconic acid <=> 6-Phospho-D-gluconate. ATP + D-Gluconic acid <=> ADP + 6-Phospho-D-gluconate (R01737, EC 2.7.1.12). Catalysed by gluconokinase: DCE93_02950.
  D-Glucose 6-phosphate <=> D-Fructose 6-phosphate (R00771, EC 5.3.1.9). Catalysed by glucose-6-phosphate isomerase: DCE93_07890.
  1D-myo-Inositol 3-phosphate <=> myo-Inositol. 1D-myo-Inositol 3-phosphate + H2O <=> myo-Inositol + Orthophosphate (R01187, EC 3.1.3.25). Catalysed by myo-inositol-1(or 4)-monophosphatase: DCE93_01655.
  Starch <=> D-Glucose 1-phosphate. Starch + Orthophosphate <=> Amylose + D-Glucose 1-phosphate (R02111, EC 2.4.1.1). Catalysed by glycogen phosphorylase: DCE93_08765.
  alpha,alpha-Trehalose <=> D-Glucose. alpha,alpha-Trehalose + H2O <=> 2 D-Glucose (R00010, EC 3.2.1.28). Catalysed by alpha,alpha-trehalase: DCE93_13130.
  alpha,alpha-Trehalose <=> D-Glucose. alpha,alpha-Trehalose + Orthophosphate <=> D-Glucose + beta-D-Glucose 1-phosphate (R02727, EC 2.4.1.64). Catalysed by alpha,alpha-trehalose phosphorylase: DCE93_00130.
  L-Homoserine <=> O-Succinyl-L-homoserine. Succinyl-CoA + L-Homoserine <=> CoA + O-Succinyl-L-homoserine (R01777, EC 2.3.1.46). Catalysed by homoserine O-acetyltransferase/O-succinyltransferase: DCE93_04605.
  O-Succinyl-L-homoserine <=> Succinate + L-Cystathionine. O-Succinyl-L-homoserine + L-Cysteine <=> L-Cystathionine + Succinate (R03260, EC 2.5.1.48). Catalysed by cystathionine gamma-synthase: DCE93_02345.
  Succinate <=> Succinyl-CoA. ATP + Succinate + CoA <=> ADP + Orthophosphate + Succinyl-CoA (R00405, EC 6.2.1.5). Catalysed by succinyl-CoA synthetase alpha subunit: DCE93_11155; succinyl-CoA synthetase beta subunit: DCE93_11160.
  Succinate <=> Fumarate. Quinone + Succinate <=> Hydroquinone + Fumarate (R02164, EC 1.3.5.1). Catalysed by succinate dehydrogenase flavoprotein subunit: DCE93_02480, DCE93_09990; succinate dehydrogenase iron-sulfur subunit: DCE93_09995; succinate dehydrogenase cytochrome b subunit: sdhC (DCE93_09980); succinate dehydrogenase membrane anchor subunit: DCE93_09985.
  L-Threonine <=> Glycine. L-Threonine <=> Glycine + Acetaldehyde (R00751, EC 4.1.2.48). Catalysed by threonine aldolase: DCE93_13790.
  L-Threonine <=> 2-Oxobutanoate. L-Threonine <=> 2-Oxobutanoate + Ammonia (R00996, EC 4.3.1.19). Catalysed by threonine dehydratase: DCE93_03820.
  Penicillin <=> Penicilloic acid. Penicillin + H2O <=> Penicilloic acid (R06363, EC 3.5.2.6). Catalysed by beta-lactamase class A: DCE93_00590.
  Fe-coproporphyrin III <=> Coproporphyrin III. Fe-coproporphyrin III + 2 H+ <=> Coproporphyrin III + Fe2+ (R11329, EC 4.99.1.9). Catalysed by protoporphyrin/coproporphyrin ferrochelatase: DCE93_00705.
  Aminofructose 6-phosphate <=> Iminoerythrose 4-phosphate. Aminofructose 6-phosphate + D-Ribose 5-phosphate <=> Iminoerythrose 4-phosphate + Sedoheptulose 7-phosphate (R06590, EC 2.2.1.1). Catalysed by transketolase: DCE93_07880.
  AMP <=> ADP. ATP + AMP <=> 2 ADP (R00127, EC 2.7.4.3). Catalysed by adenylate kinase: DCE93_11450.
  IMP <=> 1-(5'-Phosphoribosyl)-5-formamido-4-imidazolecarboxamide. IMP + H2O <=> 1-(5'-Phosphoribosyl)-5-formamido-4-imidazolecarboxamide (R01127, EC 3.5.4.10). Catalysed by phosphoribosylaminoimidazolecarboxamide formyltransferase / IMP cyclohydrolase: purH (DCE93_11125).
  IMP <=> Xanthosine 5'-phosphate. IMP + NAD+ + H2O <=> Xanthosine 5'-phosphate + NADH + H+ (R01130, EC 1.1.1.205). Catalysed by IMP dehydrogenase: DCE93_11275, DCE93_11290.
  Xanthosine 5'-phosphate <=> Xanthine. Xanthosine 5'-phosphate + Diphosphate <=> Xanthine + 5-Phospho-alpha-D-ribose 1-diphosphate (R02142, EC 2.4.2.8). Catalysed by hypoxanthine phosphoribosyltransferase: hpt (DCE93_11865).
  Xanthosine 5'-phosphate <=> Xanthosine. Xanthosine 5'-phosphate + H2O <=> Xanthosine + Orthophosphate (R02719, EC 3.1.3.5). Catalysed by 5'-nucleotidase: DCE93_12245; 5'-nucleotidase: DCE93_13515.
  Xanthosine <=> Xanthine. Xanthosine + Orthophosphate <=> Xanthine + alpha-D-Ribose 1-phosphate (R02297, EC 2.4.2.1). Catalysed by purine-nucleoside phosphorylase: DCE93_09915.
  Sulfate <=> Adenylyl sulfate. ATP + Sulfate <=> Diphosphate + Adenylyl sulfate (R00529, EC 2.7.7.4). Catalysed by sulfate adenylyltransferase subunit 1: DCE93_10115; sulfate adenylyltransferase subunit 2: DCE93_10120.
  L-Asparagine <=> L-Aspartate. ATP + L-Aspartate + L-Glutamine + H2O <=> AMP + Diphosphate + L-Asparagine + L-Glutamate (R00578, EC 6.3.5.4). Catalysed by asparagine synthase (glutamine-hydrolysing): DCE93_12105.
  (S)-Lactate <=> Pyruvate. (S)-Lactate + NAD+ <=> Pyruvate + NADH + H+ (R00703, EC 1.1.1.27). Catalysed by L-lactate dehydrogenase: DCE93_11190.
  5-Phosphoribosylamine <=> 5-Phospho-alpha-D-ribose 1-diphosphate. 5-Phosphoribosylamine + Diphosphate + L-Glutamate <=> L-Glutamine + 5-Phospho-alpha-D-ribose 1-diphosphate + H2O (R01072, EC 2.4.2.14). Catalysed by amidophosphoribosyltransferase: DCE93_13235.
  L-Leucine <=> 4-Methyl-2-oxopentanoate. L-Leucine + H2O + NAD+ <=> 4-Methyl-2-oxopentanoate + Ammonia + NADH + H+ (R01088, EC 1.4.1.9). Catalysed by leucine dehydrogenase: DCE93_11120.
  L-Leucine <=> 4-Methyl-2-oxopentanoate. L-Leucine + 2-Oxoglutarate <=> 4-Methyl-2-oxopentanoate + L-Glutamate (R01090, EC 2.6.1.42). Catalysed by branched-chain amino acid aminotransferase: DCE93_09220.
  Butanoyl-CoA <=> Crotonoyl-CoA. Butanoyl-CoA + FAD <=> FADH2 + Crotonoyl-CoA (R01175, EC 1.3.3.6). Catalysed by acyl-CoA oxidase: DCE93_12225.
  alpha-D-Glucose <=> beta-D-Glucose (R01602, EC 5.1.3.3). Catalysed by aldose 1-epimerase: DCE93_10935.
  beta-D-Glucose <=> beta-D-Glucose 6-phosphate. ATP + beta-D-Glucose <=> ADP + beta-D-Glucose 6-phosphate (R01600, EC 2.7.1.2). Catalysed by glucokinase: DCE93_06300, DCE93_11010, DCE93_11045.
  beta-D-Glucose <=> beta-D-Glucose 6-phosphate. Polyphosphate + beta-D-Glucose <=> Polyphosphate + beta-D-Glucose 6-phosphate (R02187, EC 2.7.1.63). Catalysed by polyphosphate glucokinase: DCE93_07130.
  Apo-[acyl-carrier protein] <=> Acyl-carrier protein. CoA + Apo-[acyl-carrier protein] <=> Adenosine 3',5'-bisphosphate + Acyl-carrier protein (R01625, EC 2.7.8.7). Catalysed by holo-[acyl-carrier protein] synthase: DCE93_11375.
  alpha-D-Glucose <=> alpha-D-Glucose 6-phosphate. ATP + alpha-D-Glucose <=> ADP + alpha-D-Glucose 6-phosphate (R01786, EC 2.7.1.2). Catalysed by glucokinase: DCE93_06300, DCE93_11010, DCE93_11045.
  (S)-3-Hydroxybutanoyl-CoA <=> Acetoacetyl-CoA. (S)-3-Hydroxybutanoyl-CoA + NAD+ <=> Acetoacetyl-CoA + NADH + H+ (R01975, EC 1.1.1.35). Catalysed by 3-hydroxyacyl-CoA dehydrogenase: DCE93_12395.
  alpha-D-Glucose <=> alpha-D-Glucose 6-phosphate. Polyphosphate + alpha-D-Glucose <=> Polyphosphate + alpha-D-Glucose 6-phosphate (R02189, EC 2.7.1.63). Catalysed by polyphosphate glucokinase: DCE93_07130.
  N-Acetylornithine <=> N-Acetyl-L-glutamate 5-semialdehyde. N-Acetylornithine + 2-Oxoglutarate <=> N-Acetyl-L-glutamate 5-semialdehyde + L-Glutamate (R02283, EC 2.6.1.11). Catalysed by acetylornithine/N-succinyldiaminopimelate aminotransferase: DCE93_05895.
  Prunasin <=> Mandelonitrile. Prunasin + H2O <=> Mandelonitrile + D-Glucose (R02558, EC 3.2.1.21). Catalysed by beta-glucosidase: DCE93_01125, DCE93_01875, DCE93_08985.
  Prunasin <=> Amygdalin. Prunasin + D-Glucose <=> Amygdalin + H2O (R02985, EC 3.2.1.21). Catalysed by beta-glucosidase: DCE93_01125, DCE93_01875, DCE93_08985.
  (S)-3-Hydroxybutanoyl-CoA <=> Crotonoyl-CoA. (S)-3-Hydroxybutanoyl-CoA <=> Crotonoyl-CoA + H2O (R03026, EC 4.2.1.150). Catalysed by short-chain-enoyl-CoA hydratase: DCE93_04125, DCE93_12885.
  (S)-2-Methylbutanoyl-CoA <=> 2-Methylbut-2-enoyl-CoA. (S)-2-Methylbutanoyl-CoA + Acceptor <=> 2-Methylbut-2-enoyl-CoA + Reduced acceptor (R03172, EC 1.3.8.5). Catalysed by short-chain 2-methylacyl-CoA dehydrogenase: DCE93_05550.
  Links (S)-2-Methylbutanoyl-CoA and CoA. (S)-2-Methylbutanoyl-CoA + Enzyme N6-(dihydrolipoyl)lysine <=> CoA + [Dihydrolipoyllysine-residue (2-methylpropanoyl)transferase] S-(2-methylbutanoyl)dihydrolipoyllysine (R03174, EC 2.3.1.168). Catalysed by 2-oxoisovalerate dehydrogenase E2 component (dihydrolipoyl transacylase): DCE93_05510, DCE93_07690, DCE93_14150.
  5-Phosphoribosylamine <=> 5'-Phosphoribosylglycinamide. ATP + 5-Phosphoribosylamine + Glycine <=> ADP + Orthophosphate + 5'-Phosphoribosylglycinamide (R04144, EC 6.3.4.13). Catalysed by phosphoribosylamine---glycine ligase: DCE93_13255.
  5'-Phosphoribosylglycinamide <=> 5'-Phosphoribosyl-N-formylglycinamide. 10-Formyltetrahydrofolate + 5'-Phosphoribosylglycinamide <=> Tetrahydrofolate + 5'-Phosphoribosyl-N-formylglycinamide (R04325, EC 2.1.2.2). Catalysed by phosphoribosylglycinamide formyltransferase 1: DCE93_11130.
  5'-Phosphoribosyl-N-formylglycinamide <=> 2-(Formamido)-N1-(5'-phosphoribosyl)acetamidine. ATP + 5'-Phosphoribosyl-N-formylglycinamide + L-Glutamine + H2O <=> ADP + Orthophosphate + 2-(Formamido)-N1-(5'-phosphoribosyl)acetamidine + L-Glutamate (R04463, EC 6.3.5.3). Catalysed by phosphoribosylformylglycinamidine synthase subunit PurS: purS (DCE93_13295); phosphoribosylformylglycinamidine synthase subunit PurQ / glutaminase: DCE93_13300; phosphoribosylformylglycinamidine synthase subunit PurL: DCE93_13345.
  2-(Formamido)-N1-(5'-phosphoribosyl)acetamidine <=> Aminoimidazole ribotide. ATP + 2-(Formamido)-N1-(5'-phosphoribosyl)acetamidine <=> ADP + Orthophosphate + Aminoimidazole ribotide (R04208, EC 6.3.3.1). Catalysed by phosphoribosylformylglycinamidine cyclo-ligase: DCE93_13220.
  Aminoimidazole ribotide <=> 5-Carboxyamino-1-(5-phospho-D-ribosyl)imidazole. ATP + Aminoimidazole ribotide + HCO3- <=> ADP + Orthophosphate + 5-Carboxyamino-1-(5-phospho-D-ribosyl)imidazole (R07404, EC 6.3.4.18). Catalysed by 5-(carboxyamino)imidazole ribonucleotide synthase: DCE93_09835.
  5-Carboxyamino-1-(5-phospho-D-ribosyl)imidazole <=> 1-(5-Phospho-D-ribosyl)-5-amino-4-imidazolecarboxylate (R07405, EC 5.4.99.18). Catalysed by 5-(carboxyamino)imidazole ribonucleotide mutase: purE (DCE93_09830).
  1-(5-Phospho-D-ribosyl)-5-amino-4-imidazolecarboxylate <=> 1-(5'-Phosphoribosyl)-5-amino-4-(N-succinocarboxamide)-imidazole. ATP + 1-(5-Phospho-D-ribosyl)-5-amino-4-imidazolecarboxylate + L-Aspartate <=> ADP + Orthophosphate + 1-(5'-Phosphoribosyl)-5-amino-4-(N-succinocarboxamide)-imidazole (R04591, EC 6.3.2.6). Catalysed by phosphoribosylaminoimidazole-succinocarboxamide synthase: DCE93_13260.
  1-(5'-Phosphoribosyl)-5-amino-4-(N-succinocarboxamide)-imidazole <=> 1-(5'-Phosphoribosyl)-5-amino-4-imidazolecarboxamide. 1-(5'-Phosphoribosyl)-5-amino-4-(N-succinocarboxamide)-imidazole <=> Fumarate + 1-(5'-Phosphoribosyl)-5-amino-4-imidazolecarboxamide (R04559, EC 4.3.2.2). Catalysed by adenylosuccinate lyase: DCE93_14190.
  1-(5'-Phosphoribosyl)-5-amino-4-imidazolecarboxamide <=> 1-(5'-Phosphoribosyl)-5-formamido-4-imidazolecarboxamide. 10-Formyltetrahydrofolate + 1-(5'-Phosphoribosyl)-5-amino-4-imidazolecarboxamide <=> Tetrahydrofolate + 1-(5'-Phosphoribosyl)-5-formamido-4-imidazolecarboxamide (R04560, EC 2.1.2.3). Catalysed by phosphoribosylaminoimidazolecarboxamide formyltransferase / IMP cyclohydrolase: purH.
  (2S,3S)-3-Hydroxy-2-methylbutanoyl-CoA <=> 2-Methylacetoacetyl-CoA. (2S,3S)-3-Hydroxy-2-methylbutanoyl-CoA + NAD+ <=> 2-Methylacetoacetyl-CoA + NADH + H+ (R04203, EC 1.1.1.35). Catalysed by 3-hydroxyacyl-CoA dehydrogenase: DCE93_12395.
  2-Octaprenyl-6-methoxy-1,4-benzoquinone <=> 2-Octaprenyl-3-methyl-6-methoxy-1,4-benzoquinone. 2-Octaprenyl-6-methoxy-1,4-benzoquinone + S-Adenosyl-L-methionine <=> 2-Octaprenyl-3-methyl-6-methoxy-1,4-benzoquinone + S-Adenosyl-L-homocysteine (R04990). Catalysed by demethylmenaquinone methyltransferase / 2-methoxy-6-polyprenyl-1,4-benzoquinol methylase: DCE93_01600.
  Very-long-chain acyl-CoA <=> Very-long-chain alpha-carboxyacyl-CoA. ATP + Very-long-chain acyl-CoA + HCO3- <=> ADP + Orthophosphate + Very-long-chain alpha-carboxyacyl-CoA (R13256, EC 6.4.1.-). Catalysed by acetyl-CoA/propionyl-CoA/long-chain acyl-CoA carboxylase, biotin carboxylase, biotin carboxyl carrier protein: DCE93_09895; propionyl-CoA/long-chain acyl-CoA carboxylase carboxyl transferase subunit: DCE93_09860.
  UDP-glucose <=> D-Glucose 1-phosphate. UTP + D-Glucose 1-phosphate <=> Diphosphate + UDP-glucose (R00289, EC 2.7.7.9). Catalysed by UTP--glucose-1-phosphate uridylyltransferase: galU (DCE93_03285).
  D-Fructose <=> D-Fructose 6-phosphate. ATP + D-Fructose <=> ADP + D-Fructose 6-phosphate (R00760, EC 2.7.1.4). Catalysed by fructokinase: DCE93_00520.
  Sucrose <=> D-Fructose. Sucrose + H2O <=> D-Fructose + D-Glucose (R00801, EC 3.2.1.20). Catalysed by alpha-glucosidase: DCE93_01670, DCE93_01690.
  UDP-glucose <=> alpha,alpha'-Trehalose 6-phosphate. UDP-glucose + alpha-D-Glucose 6-phosphate <=> UDP + alpha,alpha'-Trehalose 6-phosphate (R02737, EC 2.4.1.15). Catalysed by trehalose 6-phosphate synthase/phosphatase: DCE93_09285.
  alpha,alpha'-Trehalose 6-phosphate <=> alpha,alpha-Trehalose. alpha,alpha'-Trehalose 6-phosphate + H2O <=> alpha,alpha-Trehalose + Orthophosphate (R02778, EC 3.1.3.12). Catalysed by trehalose 6-phosphate synthase/phosphatase: DCE93_09285.
  (S)-3-Methyl-2-oxopentanoic acid + Enzyme N6-(lipoyl)lysine <=> [Dihydrolipoyllysine-residue (2-methylpropanoyl)transferase] S-(2-methylbutanoyl)dihydrolipoyllysine + CO2 (R04225, EC 1.2.4.4). Catalysed by 2-oxoisovalerate dehydrogenase E1 component subunit alpha: pdhA (DCE93_05500), pdhA (DCE93_07680), DCE93_14160; 2-oxoisovalerate dehydrogenase E1 component subunit beta: DCE93_05505, DCE93_07685, DCE93_14155.
  Enzyme N6-(dihydrolipoyl)lysine + NAD+ <=> Enzyme N6-(lipoyl)lysine + NADH + H+ (R07618, EC 1.8.1.4). Catalysed by dihydrolipoyl dehydrogenase: lpdA.

[Modules complete in this genome]
  Valine/isoleucine biosynthesis, pyruvate => valine / 2-oxobutanoate => isoleucine (M00019)
  Cysteine biosynthesis, serine => cysteine (M00021)
  Shikimate pathway, phosphoenolpyruvate + erythrose-4P => chorismate (M00022)
  Riboflavin biosynthesis, plants and bacteria, GTP => riboflavin/FMN/FAD (M00125)
  C10-C20 isoprenoid biosynthesis, bacteria (M00364)
  C10-C20 isoprenoid biosynthesis, archaea (M00365)
  Histidine biosynthesis, PRPP => histidine (M00026)
  Glyoxylate cycle (M00012)
  Pantothenate biosynthesis, valine/L-aspartate => pantothenate (M00119)
  Threonine biosynthesis, aspartate => homoserine => threonine (M00018)
  C5 isoprenoid biosynthesis, non-mevalonate pathway (M00096)
  Leucine biosynthesis, 2-oxoisovalerate => 2-oxoisocaproate (M00432)
  dTDP-L-Rha biosynthesis, Glc-1P => dTDP-L-Rha (M00793)
  Ornithine-ammonia cycle (M00978)

[Related pathways]
  Glycolysis / Gluconeogenesis; Citrate cycle (TCA cycle); Pentose phosphate pathway; Ascorbate and aldarate metabolism; Mycolic acid biosynthesis; Ubiquinone and other terpenoid-quinone biosynthesis; Arginine biosynthesis; Purine metabolism; Alanine, aspartate and glutamate metabolism; Glycine, serine and threonine metabolism; Monobactam biosynthesis; Cysteine and methionine metabolism; Valine, leucine and isoleucine degradation; Valine, leucine and isoleucine biosynthesis; Lysine biosynthesis; Carbapenem biosynthesis; Histidine metabolism; Tryptophan metabolism; Phenylalanine, tyrosine and tryptophan biosynthesis; Novobiocin biosynthesis; Phenazine biosynthesis; Cyanoamino acid metabolism; Starch and sucrose metabolism; Streptomycin biosynthesis; Polyketide sugar unit biosynthesis; Acarbose and validamycin biosynthesis; Glycerolipid metabolism; Glycerophospholipid metabolism; alpha-Linolenic acid metabolism; Glyoxylate and dicarboxylate metabolism; Butanoate metabolism; Riboflavin metabolism; Pantothenate and CoA biosynthesis; Porphyrin metabolism; Terpenoid backbone biosynthesis; Biosynthesis of various plant secondary metabolites; Biosynthesis of enediyne antibiotics
